One subsystem of GCA_900447045.1 (dienerlab/2026_strain_course), a genome-scale metabolic model of an organism or community that the file does not name: 5 reactions and 3 genes.

- H2O + L-Glutamine => NH3 + L-Glutamate in the cytosol. L-Glutamine amidohydrolase (EC 3.5.1.38, 3.5.1.1), encoded by UAWH01000005_1_503. KEGG R00256; MetaNetX MNXR100030.
- ATP + L-Glutamate + tRNA-Glu => PPi + H+ + AMP + L-Glutamyl-tRNA-Glu in the cytosol. L-Glutamate:tRNA(Glu) ligase (AMP-forming) (EC 6.1.1.17), encoded by UAWH01000014_1_179. KEGG R05578; MetaNetX MNXR100295.
- H2O + L-Asparagine => NH3 + L-Aspartate in the cytosol. L-Asparagine amidohydrolase (EC 3.5.1.38, 3.5.1.1), encoded by UAWH01000005_1_503. KEGG R00485; MetaNetX MNXR96056.
- L-Aspartate => NH3 + Fumarate in the cytosol. L-Aspartate ammonia-lyase (EC 4.3.1.1), encoded by UAWH01000005_1_503 or UAWH01000015_1_204. KEGG R00490; MetaNetX MNXR96099.
- H2O + D-Glutamine => NH3 + D-Glutamate in the cytosol. D-Glutamine amidohydrolase (EC 3.5.1.38, 3.5.1.1), encoded by UAWH01000005_1_503. KEGG R01579; MetaNetX MNXR107063.

Genes: UAWH01000005_1_503, UAWH01000015_1_204, UAWH01000014_1_179

Subsystem: glutaminyl-tRNAgln biosynthesis via transamidation